GMP synthesis in Arabidopsis thaliana
Subsystem of PlantCellRBA_with_BIGGid (RBAgroup/RBA-models), a genome-scale metabolic model of Arabidopsis thaliana. It holds 3 reactions and 4 genes.

reaction | equation | compartment | EC | gene rule | PMID
AMP deaminase | H+, proton + H2O, water + Adenosine 5-phosphate → Ammonia + Inosine 5-phosphate | cytosol | 3.5.4.6 | FAC1 [AT2G38280] | -
IMP dehydrogenase | H2O, water + NAD+ + Inosine 5-phosphate → NADH + Xanthosine 5-phosphate | cytosol | 1.1.1.205 | (AT1G79470) or (AT1G16350) | -
GMP synthase | ATP + H2O, water + Glutamine + Xanthosine 5-phosphate → H+, proton + Diphosphate, Pyrophosphate + Adenosine 5-phosphate + Glutamate + Guanosine 5-phosphate | cytosol | 6.3.5.2 | AT1G63660 | -